filtered-Reactions.tbl (DriesClose/Validation-PaRMMoSaHN): fatty acid beta-oxidation V (unsaturated, odd number, di-isomerase-dependent)
Organism: an organism or community that the file does not name
5 reactions and 1 gene.

1. acyl-CoA oxidase (octadecanoyl-CoA), peroxisomal, EC 1.3.3.6
   H+ + O2 + strcoa -> H2O2 + (2E)-Octadecenoyl-CoA  (cytosol)
   Genes: BCPNCO_18270

2. acyl-CoA oxidase (hexadecanoyl-CoA), peroxisomal, EC 1.3.3.6
   O2 + Palmitoyl-CoA -> H2O2 + (2E)-Hexadecenoyl-CoA  (cytosol)
   Genes: BCPNCO_18270

3. acyl-CoA oxidase, EC 1.3.3.6
   O2 + Myristoyl-CoA -> H2O2 + (2E)-Tetradecenoyl-CoA  (cytosol)
   Genes: BCPNCO_18270

4. acyl-CoA oxidase (dodecanoyl-CoA), peroxisomal, EC 1.3.3.6
   O2 + Lauroyl-CoA -> H2O2 + (2E)-Dodecenoyl-CoA  (cytosol)
   Genes: BCPNCO_18270

5. acyl-CoA oxidase (decanoyl-CoA), peroxisomal, EC 1.3.3.6
   O2 + Decanoyl-CoA -> H2O2 + (2E)-Decenoyl-CoA  (cytosol)
   Genes: BCPNCO_18270